Lysine degradation - Pantoea ananatis LMG 20103
KEGG pathway pam00310
Organism: Pantoea ananatis LMG 20103 (Prokaryotes > Bacteria > Enterobacteria > Pantoea)
The steps and any description are KEGG's general ones. This genome's genes are matched to them by orthology.
Class: Metabolism > Amino acid metabolism

Reactions
5-Aminopentanoate <=> 5-Oxopentanoate. 5-Aminopentanoate + 2-Oxoglutarate <=> 5-Oxopentanoate + L-Glutamate (R02274, EC 2.6.1.48). Catalysed by 4-aminobutyrate aminotransferase / (S)-3-amino-2-methylpropionate transaminase / 5-aminovalerate transaminase: gabT (PANA_2404).
5-Oxopentanoate <=> Glutarate. 5-Oxopentanoate + NAD+ + H2O <=> Glutarate + NADH + H+ (R02401, EC 1.2.1.20). Catalysed by succinate-semialdehyde dehydrogenase / glutarate-semialdehyde dehydrogenase: gabD (PANA_2416), ssdA (PANA_1408), gabD (PANA_3555).
Crotonoyl-CoA => (S)-3-Hydroxybutanoyl-CoA. (S)-3-Hydroxybutanoyl-CoA <=> Crotonoyl-CoA + H2O (R03026, EC 4.2.1.17). Catalysed by 3-hydroxyacyl-CoA dehydrogenase / enoyl-CoA hydratase / 3-hydroxybutyryl-CoA epimerase: fadJ (PANA_2693); 3-hydroxyacyl-CoA dehydrogenase / enoyl-CoA hydratase / 3-hydroxybutyryl-CoA epimerase / enoyl-CoA isomerase: fadB (PANA_0201).
(S)-3-Hydroxybutanoyl-CoA <=> Acetoacetyl-CoA. (S)-3-Hydroxybutanoyl-CoA + NAD+ <=> Acetoacetyl-CoA + NADH + H+ (R01975, EC 1.1.1.35). Catalysed by 3-hydroxyacyl-CoA dehydrogenase / enoyl-CoA hydratase / 3-hydroxybutyryl-CoA epimerase: fadJ; 3-hydroxyacyl-CoA dehydrogenase / enoyl-CoA hydratase / 3-hydroxybutyryl-CoA epimerase / enoyl-CoA isomerase: fadB.
L-Lysine <=> D-Lysine (R00460, EC 5.1.1.10). Catalysed by amino-acid racemase: ygeA (PANA_4083).
2-Oxoadipate => (R)-2-Hydroxyglutarate. 2-Oxoadipate + Oxygen <=> (R)-2-Hydroxyglutarate + CO2 (R13011, EC 1.13.11.93). Catalysed by 2-oxoadipate dioxygenase/decarboxylase: ydcJ (PANA_1988).
(R)-2-Hydroxyglutarate <=> 2-Oxoglutarate (R13036, EC 1.1.-.-). Catalysed by (R)-2-hydroxyglutarate dehydrogenase: ydiJ (PANA_1712).
[Dihydrolipoyllysine-residue succinyltransferase] S-glutaryldihydrolipoyllysine => Glutaryl-CoA. Glutaryl-CoA + Enzyme N6-(dihydrolipoyl)lysine <=> CoA + [Dihydrolipoyllysine-residue succinyltransferase] S-glutaryldihydrolipoyllysine (R02571, EC 2.3.1.61). Catalysed by 2-oxoglutarate dehydrogenase E2 component (dihydrolipoamide succinyltransferase): sucB (PANA_1176).
Enzyme N6-(dihydrolipoyl)lysine => Enzyme N6-(lipoyl)lysine. Enzyme N6-(dihydrolipoyl)lysine + NAD+ <=> Enzyme N6-(lipoyl)lysine + NADH + H+ (R07618, EC 1.8.1.4). Catalysed by dihydrolipoyl dehydrogenase: lpdA (PANA_0745).
L-Lysine => Cadaverine. L-Lysine <=> Cadaverine + CO2 (R00462, EC 4.1.1.18). Catalysed by lysine decarboxylase: ldcC (PANA_0810).
L-Hydroxylysine => 5-Phosphooxy-L-lysine. GTP + L-Hydroxylysine <=> GDP + 5-Phosphooxy-L-lysine (R03378, EC 2.7.1.81). Catalysed by hydroxylysine kinase: PANA_1813.
4-Trimethylammoniobutanal => 4-Trimethylammoniobutanoate. 4-Trimethylammoniobutanal + NAD+ + H2O <=> 4-Trimethylammoniobutanoate + NADH + H+ (R03283, EC 1.2.1.3). Catalysed by aldehyde dehydrogenase (NAD+): betB (PANA_2415), aldA (PANA_1940).
